Bacteroides_carvme_arul (Aruldoss-Immanuel/Community_model): Secondary transporters
Organism: an organism or community that the file does not name
6 reactions and 5 genes.
The model file names no subsystems; reactions are grouped by the subsystem or pathway that their identifiers have in BiGG, VMH, KEGG or MetaCyc, so a group may be only a fragment of its pathway.

- 4-aminobenzoate-glutamate [extracellular space] + H+ [extracellular space] => 4-aminobenzoate-glutamate [cytosol] + H+ [cytosol]. ABG4t2, encoded by QMW87784_1.
- Chorismate [extracellular space] + H+ [extracellular space] => Chorismate [cytosol] + H+ [cytosol]. Chorismate transport inout via proton symport, no gene assigned.
- Beta D-Galactose [extracellular space] + H+ [extracellular space] => Beta D-Galactose [cytosol] + H+ [cytosol]. GALt2_3, no gene assigned.
- H+ [extracellular space] + Sodium [extracellular space] => H+ [cytosol] + Sodium [cytosol]. NAt6, encoded by QMW85251_1 or QMW85997_1 or QMW87727_1.
- H+ [extracellular space] + D-Sorbitol [extracellular space] => H+ [cytosol] + D-Sorbitol [cytosol]. D sorbitol transport in via proton symport, no gene assigned.
- Sodium [extracellular space] + Phosphate [extracellular space] => Sodium [cytosol] + Phosphate [cytosol]. Major Facilitator(MFS) TCDB:2.A.1.14.6, encoded by QMW84974_1.